# Phosphatidylethanolamine Biosynthesis PE(18:0/22:0) (SMP0015220, PW016092)

Organism: Homo sapiens
Category: Metabolite Pathway / Metabolic

## Reactions and transport
1. PC(18:0/22:0) + L-Serine => Choline + PS(18:0/22:0); enzyme: Phosphatidylserine synthase 1 (PTDSS1); EC 2.7.8.-
2. PS(18:0/22:0) => Carbon dioxide + PE(18:0/22:0); enzyme: Phosphatidylserine decarboxylase proenzyme (PISD)
3. Ethanolamine + Adenosine triphosphate => Adenosine diphosphate + Hydrogen Ion + O-Phosphoethanolamine; enzyme: Choline kinase alpha (CHKA); EC 2.7.1.82
4. Cytidine triphosphate + O-Phosphoethanolamine => CDP-Ethanolamine + Pyrophosphate; enzyme: Ethanolamine-phosphate cytidylyltransferase (PCYT2); EC 2.7.7.14
5. CDP-Ethanolamine + DG(18:0/22:0/0:0) => Cytidine monophosphate + PE(18:0/22:0); enzyme: Choline/ethanolaminephosphotransferase 1 (CEPT1)

## Linked pathways
Phosphatidylcholine Biosynthesis via PC(18:0/22:0)

## Proteins
Phosphatidylserine synthase 1 (PTDSS1, P48651); Phosphatidylserine decarboxylase proenzyme (PISD, Q9UG56); Ethanolamine-phosphate cytidylyltransferase (PCYT2, Q99447); Choline/ethanolaminephosphotransferase 1 (CEPT1, Q9Y6K0); Choline kinase alpha (CHKA, P35790)

## Metabolites
Adenosine diphosphate; Adenosine triphosphate; CDP-Ethanolamine; Carbon dioxide; Choline; Cytidine monophosphate; Cytidine triphosphate; DG(18:0/22:0/0:0); Ethanolamine; Hydrogen Ion; L-Serine; O-Phosphoethanolamine; PC(18:0/22:0); PE(18:0/22:0); PS(18:0/22:0); Pyrophosphate

## Description
Phosphatidylethanolamines (PE) are a class of phospholipids that incorporate a phosphoric acid headgroup into a diacylglycerol backbone. They are the second most abundant phospholipid in eukaryotic cell membranes, and contrary to phosphatidylcholine, it is concentrated with phosphatidylserine in the cell membrane's inner leaflet. In Homo sapiens, there exist two phosphatidylethanolamine biosynthesis pathways. In the visualization, all enzymes that are dark green in colour are membrane-localized. The first pathway synthesizes phosphatidylethanolamine from ethanolamine via the Kennedy pathway. First, the cytosol-localized enzyme choline/ethanolamine kinase catalyzes the conversion of choline into phosphocholine. Second, choline-phosphate cytidylyltransferase, localized to the endoplasmic reticulum membrane, catalyzes the conversion of phosphocholine to CDP-choline. Last, choline/ethanolaminephosphotransferase catalyzes phosphatidylcholine biosynthesis from CDP-choline. It requires either magnesium or manganese ions as cofactors. Phosphatidylethanolamine is also synthesized from phosphatidylserine at the mitochondrial inner membrane by phosphatidylserine decarboxylase. Phosphatidylserine, itself, is synthesized using a base-exchange reaction with phosphatidylcholine. This reaction is catalyzed by phosphatidylserine synthase which is located in the endoplasmic reticulum membrane.

## References
PMID 22791820, PMID 10893425, PMID 19915674, PMID 1618328, PMID 16554811, PMID 15489334, PMID 9083101, PMID 14702039